AGORA2 Enterococcus faecalis TX0470: Glutamate metabolism
Organism: Enterococcus faecalis TX0470
9 reactions and 12 genes.

reaction | equation | compartment | EC | gene rule | PMID
GLUHL: D-Glutamate hydro-lyase (cyclizing) | D-Glutamate ⇌ 5-Oxo-D-proline + Water | cytosol | - | HMPREF9510_RS10920 or WP_002365660.1 | -
GLUR: glutamate racemase | D-Glutamate ⇌ L-glutamate | cytosol | 5.1.1.3 | 749507.3.373.peg | -
ALATA_L: L-Alanine Transaminase | 2-Oxoglutarate + L-alanine ⇌ L-glutamate + Pyruvate | cytosol | 2.6.1.2 | 749507.3.192.peg | -
G1PT: ATP:L-glutamate 1-phosphotransferase | ATP + L-glutamate + proton ⇌ ADP + L-Glutamyl 1-phosphate | cytosol | - | HMPREF9510_RS11560 or WP_002357094.1 | -
GLNS: Glutamine Synthetase | ATP + L-glutamate + Ammonium → ADP + L-glutamine + proton + hydrogenphosphate | cytosol | 6.3.1.2 | 749507.3.1515_18.peg | -
GLUOX: L-Glutamate:NADP+ oxidoreductase (transaminating) | 2 L-glutamate + Nicotinamide adenine dinucleotide phosphate ⇌ 2-Oxoglutarate + L-glutamine + proton + Nicotinamide adenine dinucleotide phosphate - reduced | cytosol | 1.4.1.13 | (HMPREF9510_RS07010 or HMPREF9510_RS06910) and unknown gene | -
GLUDy: glutamate dehydrogenase (NADP) | L-glutamate + Water + Nicotinamide adenine dinucleotide phosphate ⇌ 2-Oxoglutarate + proton + Nicotinamide adenine dinucleotide phosphate - reduced + Ammonium | cytosol | 1.4.1.4 | 749507.3.1389_8.peg | -
GLUSx: glutamate synthase (NADH2) | 2-Oxoglutarate + L-glutamine + proton + Nicotinamide adenine dinucleotide - reduced → 2 L-glutamate + Nicotinamide adenine dinucleotide | cytosol | 1.4.1.13 | 749507.3.691_2.peg or 749507.3.711_2.peg | -
P5CD: 1-pyrroline-5-carboxylate dehydrogenase | 1-Pyrroline-5-carboxylate + 2 Water + Nicotinamide adenine dinucleotide → L-glutamate + proton + Nicotinamide adenine dinucleotide - reduced | cytosol | 1.5.1.12 | - | -

Genes: 749507.3.192.peg, HMPREF9510_RS11560, WP_002357094.1, 749507.3.1515_18.peg, 749507.3.1389_8.peg, HMPREF9510_RS10920, WP_002365660.1, HMPREF9510_RS07010, HMPREF9510_RS06910, 749507.3.373.peg, 749507.3.691_2.peg, 749507.3.711_2.peg